Sulfur relay system - Bacillus subtilis subsp. subtilis BAB-1
KEGG pathway bsy04122
Organism: Bacillus subtilis subsp. subtilis BAB-1 (Prokaryotes > Bacteria > Bacilli > Bacillus)
Genes are placed on KEGG's reference pathway by orthology. The organism may not use every step.
Class: Genetic Information Processing > Folding, sorting and degradation

## Interactions and regulation (reference wiring, genes placed by orthology)
  I653_07345 [moaD] binds I653_07325 [moeB].
  I653_07345 [moaD] activates I653_07340 [MOCS2B].
  I653_13080 [iscS]/I653_14160 [iscS]/I653_13280 [iscS] activates I653_07325 [moeB].
  I653_13080 [iscS]/I653_14160 [iscS]/I653_13280 [iscS] activates I653_14155 [thiI].
  I653_14155 [thiI] binds I653_05945 [thiF].
  I653_05935 [thiS] activates I653_05945 [thiF].

## Genes
  I653_13080: cysteine desulfurase involved in tRNA thiolation [K04487; EC 2.8.1.7]
  I653_14160: cysteine desulfurase [K04487; EC 2.8.1.7]
  I653_13280: cysteine desulfurase [K04487; EC 2.8.1.7]
  mnmA (I653_13075): tRNA-specific 2-thiouridylase MnmA [K00566; EC 2.8.1.13]
  I653_07340: molybdopterin synthase large subunit [K03635; EC 2.8.1.12]
  moaA (I653_17945): molybdenum cofactor biosynthesis protein A [K03639; EC 4.1.99.22]
  I653_07345: molybdopterin synthase small subunit [K03636]
  I653_07325: thiamine/molybdopterin biosynthesis MoeB-like protein [K21029; EC 2.7.7.80]
  moaC (I653_03000): molybdenum cofactor biosynthesis protein MoaC [K03637; EC 4.6.1.17]
  I653_14090: molybdenum cofactor biosynthesis protein B [K03638; EC 2.7.7.75]
  I653_14155: thiamine biosynthesis protein ThiI [K03151; EC 2.8.1.4]
  I653_05935: sulfur carrier for synthesis of hydroxyethylthiazole phosphate [K03154]
  I653_05945: thiamine/molybdopterin biosynthesis ThiF/MoeB-like protein [K03148; EC 2.7.7.73]
